Butanoate metabolism in Staphylococcus aureus M0822
Subsystem of AGORA2 Staphylococcus aureus M0822, a genome-scale metabolic model of Staphylococcus aureus M0822, version 2.01. It holds 5 reactions and 5 genes.

- (S)-2-Acetolactate + H+ => (R)-Acetoin + CO2 in the cytosol. acetolactate decarboxylase (EC 4.1.1.5), encoded by B463_RS16805 or B463_RS14800.
- (R)-Acetoin + CoA + NAD+ <=> Acetaldehyde + Acetyl-CoA + H+ + NADH in the cytosol. acetoin dehydrogenase complex (EC 2.3.1.190), no gene assigned.
- R R 2 3 Butanediol + NAD+ <=> (R)-Acetoin + H+ + NADH in the cytosol. R R butanediol dehydrogenase (EC 1.1.1.4), encoded by B463_RS04415.
- crotonoyl-CoA(4-) + H+ + NADH <=> Butanoyl-CoA + NAD+ in the cytosol. acyl-CoA dehydrogenase (butanoyl-CoA) (EC 1.3.8.1), encoded by B463_RS15170 or B463_RS04655.
- H+ + trans-Hex-2-enoyl-CoA + NADH <=> Hexanoyl-CoA (n-C6:0CoA) + NAD+ in the cytosol. acyl-CoA dehydrogenase (hexanoyl-CoA) (EC 1.3.8.1), encoded by B463_RS04655 or B463_RS15170.